Ruminiclostridium_3 (cgj-tang/MAMBO_MCMC_run): Reactions with no subsystem (part 1 of 3)
Organism: Ruminiclostridium papyrosolvens DSM 2782
324 reactions and 302 genes.

reaction | equation | compartment | EC | gene rule | PMID
N-Acyl-L-aspartate amidohydrolase | H2O + N-Acyl-L-aspartate <-> L-Aspartate + Carboxylic acid | cytosol_0 | 3.5.1.15 | fig|588581.3.peg.183 | -
aminopeptidase | H2O + gly-asp-L <-> Glycine + L-Aspartate | cytosol_0 | 3.4.13.18 | ((fig|588581.3.peg.2176) or (fig|588581.3.peg.1317)) or (fig|588581.3.peg.3357) or (fig|588581.3.peg.53) or (fig|588581.3.peg.53) | -
Gly-Phe aminopeptidase | H2O + Gly-Phe <-> Glycine + L-Phenylalanine | cytosol_0 | 3.4.11.2 | ((fig|588581.3.peg.1317) or (fig|588581.3.peg.2176)) or (fig|588581.3.peg.3357) or (fig|588581.3.peg.53) or (fig|588581.3.peg.53) | -
aminopeptidase | H2O + L-alanylglycine <-> Glycine + L-Alanine | cytosol_0 | 3.4.13.18 | ((fig|588581.3.peg.1317) or (fig|588581.3.peg.2176)) or (fig|588581.3.peg.3357) or (fig|588581.3.peg.53) or (fig|588581.3.peg.53) | -
Gly-Try aminopeptidase | H2O + Gly-Tyr <-> Glycine + L-Tyrosine | cytosol_0 | 3.4.11.2 | ((fig|588581.3.peg.1317) or (fig|588581.3.peg.2176)) or (fig|588581.3.peg.3357) or (fig|588581.3.peg.53) or (fig|588581.3.peg.53) | -
aminopeptidase | H2O + Gly-Gln <-> Glycine + L-Glutamine | cytosol_0 | 3.4.13.18 | ((fig|588581.3.peg.1317) or (fig|588581.3.peg.2176)) or (fig|588581.3.peg.3357) or (fig|588581.3.peg.53) or (fig|588581.3.peg.53) | -
Gly-Cys aminopeptidase | H2O + Gly-Cys <-> Glycine + L-Cysteine | cytosol_0 | 3.4.11.2 | ((fig|588581.3.peg.1317) or (fig|588581.3.peg.2176)) or (fig|588581.3.peg.3357) or (fig|588581.3.peg.53) or (fig|588581.3.peg.53) | -
methionyl aminopeptidase | H2O + gly-glu-L <-> L-Glutamate + Glycine | cytosol_0 | - | ((fig|588581.3.peg.1317) or (fig|588581.3.peg.2176)) or (fig|588581.3.peg.3357) or (fig|588581.3.peg.53) or (fig|588581.3.peg.53) | -
10-Formyltetrahydrofolate:L-glutamate ligase (ADP-forming) | ATP + L-Glutamate + 10-Formyltetrahydrofolate -> ADP + Phosphate + H+ + 10-Formyl-THF-L-glutamate | cytosol_0 | 6.3.2.12, 6.3.2.17 | ((fig|588581.3.peg.2017) or (fig|588581.3.peg.2016)) and ((fig|588581.3.peg.2016) or (fig|588581.3.peg.2017)) | -
methionyl aminopeptidase | H2O + ala-L-glu-L <-> L-Glutamate + L-Alanine | cytosol_0 | - | ((fig|588581.3.peg.2176) or (fig|588581.3.peg.1317)) or (fig|588581.3.peg.3357) or (fig|588581.3.peg.53) or (fig|588581.3.peg.53) | -
4-Hydroxy-L-glutamate:2-oxoglutarate aminotransferase | 2-Oxoglutarate + 4-Hydroxy-L-glutamate <-> L-Glutamate + 4-Hydroxy-2-oxoglutarate | cytosol_0 | 2.6.1.23 | (fig|588581.3.peg.1763) or (fig|588581.3.peg.3657) or (fig|588581.3.peg.1881) or (fig|588581.3.peg.3767) or (fig|588581.3.peg.1399) or (fig|588581.3.peg.2620) | -
ATP:L-glutamate 1-phosphotransferase | ATP + L-Glutamate + H+ <-> ADP + L-Glutamyl 1-phosphate | cytosol_0 | 2.7.2.13 | fig|588581.3.peg.2800 | -
GramPositiveBiomass auto biomass | 41.2914 ATP + 0.00793966 NAD + 0.00793966 NADP + 0.00793966 CoA + 0.00793966 FAD + 0.00793966 Pyridoxal phosphate + 0.00793966 S-Adenosyl-L-methionine + 0.261005 L-Glutamate + 0.00793966 Heme + 0.00793966 Mn2+ + 0.409331 Glycine + 0.00793966 Zn2+ + 0.267561 L-Alanine + 0.0424026 GTP + 0.323695 L-Lysine + 0.148326 L-Aspartate + 0.00793966 GSH + 0.00793966 Sulfate + 0.193398 L-Arginine + 0.0261242 CTP + 0.261005 L-Glutamine + 0.216753 L-Serine + 0.00793966 TPP + 0.00793966 Cu2+ + 0.113498 L-Methionine + 0.0282247 UTP + 0.00793966 Ca2+ + 0.0544956 L-Tryptophan + 0.176189 L-Phenylalanine + 41.257 H+ + 0.11104 L-Tyrosine + 0.056954 L-Cysteine + 0.00793966 Tetrahydrofolate + 0.00793966 Cl- + 0.34746 L-Leucine + 0.0169325 dATP + 0.00793966 Putrescine + 0.0819482 L-Histidine + 0.161028 L-Proline + 0.148326 L-Asparagine + 0.00793966 Co2+ + 0.307716 L-Valine + 0.186842 L-Threonine + 0.00793966 Calomide + 0.00793966 10-Formyltetrahydrofolate + 0.00793966 K+ + 0.00793966 Riboflavin + 0.00994449 dGTP + 0.00793966 Mg + 0.00793966 Spermidine + 0.270429 L-Isoleucine + 0.00793966 5-Methyltetrahydrofolate + 0.00994449 dCTP + 0.0169325 TTP + 0.00793966 Siroheme + 0.00180606 Bactoprenyl diphosphate + 0.00793966 Fe2+ + 0.00793966 fe3 + 0.00180606 tcam + 0.00793966 ACP + 0.00793966 2-Demethylmenaquinone 8 + 0.00793966 Menaquinone 8 + 0.00858713 phosphatidylethanolamine dioctadecanoyl + 0.00858713 Phosphatidylglycerol dioctadecanoyl + 0.00793966 Ubiquinone-8 + 0.00180606 Peptidoglycan polymer (n subunits) + 0.00180606 glycerol teichoic acid (n=45), linked, unsubstituted + 0.00180606 glycerol teichoic acid (n=45), linked, D-ala substituted + 0.00180606 glycerol teichoic acid (n=45), linked, glucose substituted + 0.00858713 Diisoheptadecanoylphosphatidylethanolamine + 0.00858713 Dianteisoheptadecanoylphosphatidylethanolamine + 0.00858713 Diisoheptadecanoylphosphatidylglycerol + 0.00858713 Dianteisoheptadecanoylphosphatidylglycerol + 0.00180606 Stearoyllipoteichoic acid (n=24), linked, unsubstituted + 0.00180606 Isoheptadecanoyllipoteichoic acid (n=24), linked, unsubstituted + 0.00180606 Anteisoheptadecanoyllipoteichoic acid (n=24), linked, unsubstituted + 0.00180606 Stearoyllipoteichoic acid (n=24), linked, glucose substituted + 0.00180606 Isoheptadecanoyllipoteichoic acid (n=24), linked, glucose substituted + 0.00180606 Anteisoheptadecanoyllipoteichoic acid (n=24), linked, glucose substituted + 0.00180606 Stearoyllipoteichoic acid (n=24), linked, N-acetyl-D-glucosamine + 0.00180606 Isoheptadecanoyllipoteichoic acid (n=24), linked, N-acetyl-D-glucosamine + 0.00180606 Anteisoheptadecanoyllipoteichoic acid (n=24), linked, N-acetyl-D-glucosamine + 0.00180606 Stearoyllipoteichoic acid (n=24), linked, D-alanine substituted + 0.00180606 Isoheptadecanoyllipoteichoic acid (n=24), linked, D-alanine substituted + 0.00180606 Anteisoheptadecanoyllipoteichoic acid (n=24), linked, D-alanine substituted + 0.00858713 Stearoylcardiolipin (B. subtilis) + 0.00858713 Isoheptadecanoylcardiolipin (B. subtilis) + 0.00858713 Anteisoheptadecanoylcardiolipin (B. subtilis) + Protein biosynthesis + DNA replication + RNA transcription -> 45.354 H2O + 41.257 ADP + 41.2491 Phosphate + 0.1849 PPi + 0.00793966 Dimethylbenzimidazole + 0.00793966 Cobinamide + Biomass + 0.00793966 apo-ACP + 0.00722423 Peptidoglycan polymer (n-1 subunits) | cytosol_0 | - | - | -
Peptidoglycan subunit synthesis | Undecaprenyl-diphospho-N-acetylmuramoyl--N-acetylglucosamine-L-ala-D-glu-meso-2-6-diaminopimeloyl-D-ala-D-ala + Peptidoglycan polymer (n-1 subunits) <-> Bactoprenyl diphosphate + Peptidoglycan polymer (n subunits) | cytosol_0 | - | fig|588581.3.peg.4366 | -
Teichoic acid (unsubstituted) export | Prenol-45n teichoic acid + Peptidoglycan polymer (n-1 subunits) -> H+ + Undecaprenylphosphate + glycerol teichoic acid (n=45), linked, unsubstituted | cytosol_0 | 3.6.3.40 | unknown gene | -
Teichoic acid (glucose substituted) export | Prenol-45n teichoic acid-glucose substituted + Peptidoglycan polymer (n-1 subunits) -> H+ + Undecaprenylphosphate + glycerol teichoic acid (n=45), linked, glucose substituted | cytosol_0 | 3.6.3.40 | unknown gene | -
Teichoic acid (D-alanine substituted) export | Prenol-45n teichoic acid-alanine substituted + Peptidoglycan polymer (n-1 subunits) -> H+ + Undecaprenylphosphate + glycerol teichoic acid (n=45), linked, D-ala substituted | cytosol_0 | 3.6.3.40 | unknown gene | -
methionyl aminopeptidase | H2O + ala-L-Thr-L <-> L-Alanine + L-Threonine | cytosol_0 | - | ((fig|588581.3.peg.1317) or (fig|588581.3.peg.2176)) or (fig|588581.3.peg.3357) or (fig|588581.3.peg.53) or (fig|588581.3.peg.53) | -
aminopeptidase | H2O + Ala-Gln <-> L-Alanine + L-Glutamine | cytosol_0 | 3.4.13.18 | ((fig|588581.3.peg.1317) or (fig|588581.3.peg.2176)) or (fig|588581.3.peg.3357) or (fig|588581.3.peg.53) or (fig|588581.3.peg.53) | -
aminopeptidase | H2O + ala-L-asp-L <-> L-Alanine + L-Aspartate | cytosol_0 | 3.4.13.18 | ((fig|588581.3.peg.2176) or (fig|588581.3.peg.1317)) or (fig|588581.3.peg.3357) or (fig|588581.3.peg.53) or (fig|588581.3.peg.53) | -
aminopeptidase | H2O + Ala-His <-> L-Alanine + L-Histidine | cytosol_0 | 3.4.13.18 | ((fig|588581.3.peg.2176) or (fig|588581.3.peg.1317)) or (fig|588581.3.peg.3357) or (fig|588581.3.peg.53) or (fig|588581.3.peg.53) | -
methionyl aminopeptidase | H2O + H+ + met-L-ala-L <-> L-Alanine + L-Methionine | cytosol_0 | - | ((fig|588581.3.peg.2176) or (fig|588581.3.peg.1317)) or (fig|588581.3.peg.3357) or (fig|588581.3.peg.53) or (fig|588581.3.peg.53) | -
aminopeptidase | H2O + Gly-Met <-> Glycine + L-Methionine | cytosol_0 | 3.4.13.18 | ((fig|588581.3.peg.2176) or (fig|588581.3.peg.1317)) or (fig|588581.3.peg.3357) or (fig|588581.3.peg.53) or (fig|588581.3.peg.53) | -
Gly-Leu aminopeptidase | H2O + Gly-Leu <-> Glycine + L-Leucine | cytosol_0 | 3.4.11.2 | ((fig|588581.3.peg.2176) or (fig|588581.3.peg.1317)) or (fig|588581.3.peg.3357) or (fig|588581.3.peg.53) or (fig|588581.3.peg.53) | -
Glycodeoxycholate amidohydrolase | H2O + Glycodeoxycholate <-> Glycine + Deoxycholate | cytosol_0 | 3.5.1.24 | (fig|588581.3.peg.3003) or (fig|588581.3.peg.1537) or (fig|588581.3.peg.1076) or (fig|588581.3.peg.1138) or (fig|588581.3.peg.3285) | -
methionyl aminopeptidase | H2O + gly-asn-L <-> Glycine + L-Asparagine | cytosol_0 | - | ((fig|588581.3.peg.2176) or (fig|588581.3.peg.1317)) or (fig|588581.3.peg.3357) or (fig|588581.3.peg.53) or (fig|588581.3.peg.53) | -
Taurodeoxycholate amidohydrolase | H2O + Taurodeoxycholate <-> Taurine + Deoxycholate | cytosol_0 | 3.5.1.24 | (fig|588581.3.peg.3003) or (fig|588581.3.peg.1537) or (fig|588581.3.peg.1076) or (fig|588581.3.peg.1138) or (fig|588581.3.peg.3285) | -
L-Histidinol:NAD+ oxidoreductase | H2O + 2 NAD + L-Histidinol <-> 2 NADH + 3 H+ + L-Histidine | cytosol_0 | 1.1.1.23 | fig|588581.3.peg.4096 | -
thiazole phosphate synthesis | ATP + L-Tyrosine + L-Cysteine + 1-deoxy-D-xylulose5-phosphate -> H2O + CO2 + PPi + AMP + L-Alanine + 2 H+ + 4-Methyl-5--2-phosphoethyl-thiazole + 4-Hydroxy-benzylalcohol | cytosol_0 | - | unknown gene and ((fig|588581.3.peg.1948) or (fig|588581.3.peg.3029) or (fig|588581.3.peg.1216) or (fig|588581.3.peg.4284) or (fig|588581.3.peg.2578) or (fig|588581.3.peg.4285) or (fig|588581.3.peg.1217) or (fig|588581.3.peg.3182)) and unknown gene and (fig|588581.3.peg.1733) and (fig|588581.3.peg.1734) and unknown gene | -
rxn07056 | H2O + Amide <-> NH3 + Carboxylic acid | cytosol_0 | 3.5.1.1, 3.5.1.12, 3.5.1.19 | fig|588581.3.peg.166 | -
FACOAL160(ISO) | ATP + CoA + fa6 -> PPi + AMP + fa6coa | cytosol_0 | 6.2.1.3 | (fig|588581.3.peg.976) or (fig|588581.3.peg.1952) or (fig|588581.3.peg.740) or (fig|588581.3.peg.4159) or (fig|588581.3.peg.1756) or (fig|588581.3.peg.1601) or (fig|588581.3.peg.3532) or (fig|588581.3.peg.1762) or (fig|588581.3.peg.1622) or (fig|588581.3.peg.633) or (fig|588581.3.peg.28) or (fig|588581.3.peg.4072) or (fig|588581.3.peg.219) or (fig|588581.3.peg.1619) | -
14-methyl-pentadecanoyl-ACP:[acyl-carrier-protein] transferase | CoA + 2 H+ + 14-methyl-pentadecanoyl-ACP <-> fa6coa + ACP | cytosol_0 | 2.3.1.0 | (fig|588581.3.peg.3259) or (fig|588581.3.peg.15) or (fig|588581.3.peg.1593) or (fig|588581.3.peg.3712) or (fig|588581.3.peg.1239) or (fig|588581.3.peg.1404) or (fig|588581.3.peg.1226) or (fig|588581.3.peg.1180) or (fig|588581.3.peg.21) or (fig|588581.3.peg.3260) or (fig|588581.3.peg.1243) or (fig|588581.3.peg.2303) or (fig|588581.3.peg.977) | -
Acyl carrier protein acetyltransferase | CoA + Myristoyl-ACP <-> Myristoyl-CoA + ACP | cytosol_0 | - | (fig|588581.3.peg.3712) or (fig|588581.3.peg.1239) or (fig|588581.3.peg.15) or (fig|588581.3.peg.3259) or (fig|588581.3.peg.1593) or (fig|588581.3.peg.1243) or (fig|588581.3.peg.3260) or (fig|588581.3.peg.2303) or (fig|588581.3.peg.977) or (fig|588581.3.peg.1226) or (fig|588581.3.peg.1404) or (fig|588581.3.peg.21) or (fig|588581.3.peg.1180) | -
stearyl-ACP:[acyl-carrier-protein] transferase | CoA + H+ + Octodecanoyl-ACP <-> strcoa + ACP | cytosol_0 | 2.3.1.3 | (fig|588581.3.peg.1593) or (fig|588581.3.peg.3259) or (fig|588581.3.peg.15) or (fig|588581.3.peg.1239) or (fig|588581.3.peg.3712) or (fig|588581.3.peg.1180) or (fig|588581.3.peg.21) or (fig|588581.3.peg.1404) or (fig|588581.3.peg.1226) or (fig|588581.3.peg.977) or (fig|588581.3.peg.2303) or (fig|588581.3.peg.3260) or (fig|588581.3.peg.1243) | -
13-methyl-tetra-decanoyl-ACP:[acyl-carrier-protein] transferase | CoA + 2 H+ + 13-methyl-tetra-decanoyl-ACP <-> fa3coa + ACP | cytosol_0 | 2.3.1.0 | (fig|588581.3.peg.15) or (fig|588581.3.peg.3259) or (fig|588581.3.peg.1593) or (fig|588581.3.peg.3712) or (fig|588581.3.peg.1239) or (fig|588581.3.peg.1226) or (fig|588581.3.peg.1404) or (fig|588581.3.peg.21) or (fig|588581.3.peg.1180) or (fig|588581.3.peg.1243) or (fig|588581.3.peg.3260) or (fig|588581.3.peg.977) or (fig|588581.3.peg.2303) | -
2-methylbutanoyl-CoA:[acyl-carrier-protein] transferase | 2-Methylbutyryl-CoA + ACP <-> CoA + H+ + 2-methylbutyryl-ACP | cytosol_0 | 2.3.1.0 | (fig|588581.3.peg.3712) or (fig|588581.3.peg.1239) or (fig|588581.3.peg.3259) or (fig|588581.3.peg.15) or (fig|588581.3.peg.1593) or (fig|588581.3.peg.3260) or (fig|588581.3.peg.1243) or (fig|588581.3.peg.977) or (fig|588581.3.peg.2303) or (fig|588581.3.peg.1404) or (fig|588581.3.peg.1226) or (fig|588581.3.peg.1180) or (fig|588581.3.peg.21) | -
4-methyl-3-oxo-hexanoyl-ACP:malonyl-[acyl-carrier-protein] C-acyltransferase (decarboxylating) | Malonyl-acyl-carrierprotein- + 2-methylbutyryl-ACP -> CO2 + ACP + 4-methyl-3-oxo-hexanoyl-ACP | cytosol_0 | 2.3.1.0 | (fig|588581.3.peg.3713) and ((fig|588581.3.peg.639) or (fig|588581.3.peg.3709) or (fig|588581.3.peg.1366)) | -
2-methylpropionyl-CoA:[acyl-carrier-protein] transferase | Isobutyryl-CoA + ACP <-> CoA + H+ + isobutyryl-ACP | cytosol_0 | 2.3.1.0 | (fig|588581.3.peg.3259) or (fig|588581.3.peg.15) or (fig|588581.3.peg.1593) or (fig|588581.3.peg.3712) or (fig|588581.3.peg.1239) or (fig|588581.3.peg.1404) or (fig|588581.3.peg.1226) or (fig|588581.3.peg.1180) or (fig|588581.3.peg.21) or (fig|588581.3.peg.3260) or (fig|588581.3.peg.1243) or (fig|588581.3.peg.2303) or (fig|588581.3.peg.977) | -
2-methylpropionyl-ACP:malonyl-[acyl-carrier-protein] C-acyltransferase (decarboxylating) | Malonyl-acyl-carrierprotein- + isobutyryl-ACP -> CO2 + ACP + 4-methyl-3-oxo-pentanoyl-ACP | cytosol_0 | 2.3.1.0 | ((fig|588581.3.peg.1366) or (fig|588581.3.peg.639) or (fig|588581.3.peg.3709)) and (fig|588581.3.peg.3713) | -
14-methyl-hexa-decanoyl-ACP:[acyl-carrier-protein] transferase | CoA + 2 H+ + 14-methyl-hexa-decanoyl-ACP <-> fa12coa + ACP | cytosol_0 | 2.3.1.0 | (fig|588581.3.peg.21) or (fig|588581.3.peg.1180) or (fig|588581.3.peg.1226) or (fig|588581.3.peg.1404) or (fig|588581.3.peg.977) or (fig|588581.3.peg.2303) or (fig|588581.3.peg.1243) or (fig|588581.3.peg.3260) or (fig|588581.3.peg.1593) or (fig|588581.3.peg.15) or (fig|588581.3.peg.3259) or (fig|588581.3.peg.1239) or (fig|588581.3.peg.3712) | -
anteisoheptadecanoyl-1-acylglycerol-3-phosphate O-acyltransferase | fa12coa + 1-anteisoheptadecanoyl-sn-glycerol 3-phosphate -> CoA + H+ + 1,2-dianteisoheptadecanoyl-sn-glycerol 3-phosphate | cytosol_0 | 2.3.1.51 | unknown gene | -
anteisoheptadecanoyl-Diacylglycerol kinase | ATP + 1,2-Dianteisoheptadecanoyl-sn-glycerol <-> ADP + 1,2-dianteisoheptadecanoyl-sn-glycerol 3-phosphate | cytosol_0 | 2.7.1.107 | fig|588581.3.peg.836 | -
anteisoheptadecanoyl-phosphatidate cytidylyltransferase | CTP + 1,2-dianteisoheptadecanoyl-sn-glycerol 3-phosphate <-> PPi + H+ + CDP-1,2-dianteisoheptadecanoylglycerol | cytosol_0 | 2.7.7.41 | (fig|588581.3.peg.4368) or (fig|588581.3.peg.4367) | -
anteisoheptadecanoyl-CDPdiacylglycerol-serine O-phosphatidyltransferase | L-Serine + CDP-1,2-dianteisoheptadecanoylglycerol -> CMP + 2 H+ + Dianteisoheptadecanoylphosphatidylserine | cytosol_0 | 2.7.8.8 | (fig|588581.3.peg.1603) or (fig|588581.3.peg.3693) or (fig|588581.3.peg.3103) or (fig|588581.3.peg.3248) | -
anteisoheptadecanoyl-phosphatidylserine decarboxylase | 2 H+ + Dianteisoheptadecanoylphosphatidylserine -> CO2 + Dianteisoheptadecanoylphosphatidylethanolamine | cytosol_0 | 4.1.1.65 | unknown gene | -
anteisoheptadecanoyl-CDPdiacylglycerol:sn-glycerol-3-phosphate 3-phosphatidyltransferase | Glycerol-3-phosphate + CDP-1,2-dianteisoheptadecanoylglycerol <-> CMP + Dianteisoheptadecanoylphosphatidylglycerophosphate | cytosol_0 | 2.7.8.5 | (fig|588581.3.peg.1999) or (fig|588581.3.peg.3716) | -
anteisoheptadecanoyl-Phosphatidylglycerophosphate phosphohydrolase | H2O + Dianteisoheptadecanoylphosphatidylglycerophosphate -> Phosphate + H+ + Dianteisoheptadecanoylphosphatidylglycerol | cytosol_0 | 3.1.3.27 | fig|588581.3.peg.1302 | -
anteisoheptadecanoyl-cardiolipin synthase | 2 Dianteisoheptadecanoylphosphatidylglycerol <-> Glycerol + Anteisoheptadecanoylcardiolipin (B. subtilis) | cytosol_0 | - | fig|588581.3.peg.831 | -
stearoyl-cardiolipin synthase | 2 Phosphatidylglycerol dioctadecanoyl <-> Glycerol + Stearoylcardiolipin (B. subtilis) | cytosol_0 | - | fig|588581.3.peg.831 | -
isoheptadecanoyl-cardiolipin synthase | 2 Diisoheptadecanoylphosphatidylglycerol <-> Glycerol + Isoheptadecanoylcardiolipin (B. subtilis) | cytosol_0 | - | fig|588581.3.peg.831 | -
myristoyl-cardiolipin synthase | 2 Phosphatidylglycerol ditetradecanoyl <-> Glycerol + Myristoylcardiolipin (B. subtilis) | cytosol_0 | - | fig|588581.3.peg.831 | -
isohexadecanoyl-cardiolipin synthase | 2 Diisohexadecanoylphosphatidylglycerol <-> Glycerol + Isohexadecanoylcardiolipin (B. subtilis) | cytosol_0 | - | fig|588581.3.peg.831 | -
isopentadecanoyl-cardiolipin synthase | 2 Diisopentadecanoylphosphatidylglycerol <-> Glycerol + Isopentadecanoylcardiolipin (B. subtilis) | cytosol_0 | - | fig|588581.3.peg.831 | -
palmitoyl-cardiolipin synthase | 2 Phosphatidylglycerol dihexadecanoyl <-> Glycerol + Palmitoylcardiolipin (B. subtilis) | cytosol_0 | - | fig|588581.3.peg.831 | -
isotetradecanoyl-cardiolipin synthase | 2 Diisotetradecanoylphosphatidylglycerol <-> Glycerol + Isotetradecanoylcardiolipin (B. subtilis) | cytosol_0 | - | fig|588581.3.peg.831 | -
anteisopentadecanoyl-cardiolipin synthase | 2 Dianteisopentadecanoylphosphatidylglycerol <-> Glycerol + Anteisopentadecanoylcardiolipin (B. subtilis) | cytosol_0 | - | fig|588581.3.peg.831 | -
anteisoheptadecanoyl-glycerol-3-phosphate O-acyltransferase | Glycerol-3-phosphate + fa12coa -> CoA + 1-anteisoheptadecanoyl-sn-glycerol 3-phosphate | cytosol_0 | 2.3.1.15 | unknown gene | -
12-methyl-tetra-decanoyl-ACP:[acyl-carrier-protein] transferase | CoA + 2 H+ + 12-methyl-tetra-decanoyl-ACP <-> fa4coa + ACP | cytosol_0 | 2.3.1.0 | (fig|588581.3.peg.3259) or (fig|588581.3.peg.15) or (fig|588581.3.peg.1593) or (fig|588581.3.peg.3712) or (fig|588581.3.peg.1239) or (fig|588581.3.peg.1404) or (fig|588581.3.peg.1226) or (fig|588581.3.peg.1180) or (fig|588581.3.peg.21) or (fig|588581.3.peg.3260) or (fig|588581.3.peg.1243) or (fig|588581.3.peg.2303) or (fig|588581.3.peg.977) | -
12-methyl-tridecanoyl-ACP:[acyl-carrier-protein] transferase | CoA + 2 H+ + 12-methyl-tridecanoyl-ACP <-> fa1coa + ACP | cytosol_0 | 2.3.1.0 | (fig|588581.3.peg.1593) or (fig|588581.3.peg.15) or (fig|588581.3.peg.3259) or (fig|588581.3.peg.1239) or (fig|588581.3.peg.3712) or (fig|588581.3.peg.21) or (fig|588581.3.peg.1180) or (fig|588581.3.peg.1226) or (fig|588581.3.peg.1404) or (fig|588581.3.peg.2303) or (fig|588581.3.peg.977) or (fig|588581.3.peg.1243) or (fig|588581.3.peg.3260) | -
15-methyl-hexa-decanoyl-ACP:[acyl-carrier-protein] transferase | CoA + 2 H+ + 15-methyl-hexa-decanoyl-ACP <-> fa11coa + ACP | cytosol_0 | 2.3.1.0 | (fig|588581.3.peg.3260) or (fig|588581.3.peg.1243) or (fig|588581.3.peg.2303) or (fig|588581.3.peg.977) or (fig|588581.3.peg.1404) or (fig|588581.3.peg.1226) or (fig|588581.3.peg.1180) or (fig|588581.3.peg.21) or (fig|588581.3.peg.3712) or (fig|588581.3.peg.1239) or (fig|588581.3.peg.3259) or (fig|588581.3.peg.15) or (fig|588581.3.peg.1593) | -
isoheptadecanoyl-1-acylglycerol-3-phosphate O-acyltransferase | fa11coa + 1-isoheptadecanoyl-sn-glycerol 3-phosphate -> CoA + H+ + 1,2-diisoheptadecanoyl-sn-glycerol 3-phosphate | cytosol_0 | 2.3.1.51 | unknown gene | -
isoheptadecanoyl-Diacylglycerol kinase | ATP + 1,2-Diisoheptadecanoyl-sn-glycerol <-> ADP + 1,2-diisoheptadecanoyl-sn-glycerol 3-phosphate | cytosol_0 | 2.7.1.107 | fig|588581.3.peg.836 | -
isoheptadecanoyl-phosphatidate cytidylyltransferase | CTP + 1,2-diisoheptadecanoyl-sn-glycerol 3-phosphate <-> PPi + H+ + CDP-1,2-diisoheptadecanoylglycerol | cytosol_0 | 2.7.7.41 | (fig|588581.3.peg.4367) or (fig|588581.3.peg.4368) | -
isoheptadecanoyl-CDPdiacylglycerol-serine O-phosphatidyltransferase | L-Serine + CDP-1,2-diisoheptadecanoylglycerol -> CMP + 2 H+ + Diisoheptadecanoylphosphatidylserine | cytosol_0 | 2.7.8.8 | (fig|588581.3.peg.1603) or (fig|588581.3.peg.3248) or (fig|588581.3.peg.3693) or (fig|588581.3.peg.3103) | -
isoheptadecanoyl-phosphatidylserine decarboxylase | 2 H+ + Diisoheptadecanoylphosphatidylserine -> CO2 + Diisoheptadecanoylphosphatidylethanolamine | cytosol_0 | 4.1.1.65 | unknown gene | -
isoheptadecanoyl-CDPdiacylglycerol:sn-glycerol-3-phosphate 3-phosphatidyltransferase | Glycerol-3-phosphate + CDP-1,2-diisoheptadecanoylglycerol <-> CMP + Diisoheptadecanoylphosphatidylglycerophosphate | cytosol_0 | 2.7.8.5 | (fig|588581.3.peg.3716) or (fig|588581.3.peg.1999) | -
isoheptadecanoyl-Phosphatidylglycerophosphate phosphohydrolase | H2O + Diisoheptadecanoylphosphatidylglycerophosphate -> Phosphate + H+ + Diisoheptadecanoylphosphatidylglycerol | cytosol_0 | 3.1.3.27 | fig|588581.3.peg.1302 | -
isoheptadecanoyl-glycerol-3-phosphate O-acyltransferase | Glycerol-3-phosphate + fa11coa -> CoA + 1-isoheptadecanoyl-sn-glycerol 3-phosphate | cytosol_0 | 2.3.1.15 | unknown gene | -
3-methylbutanoyl-CoA:[acyl-carrier-protein] transferase | Isovaleryl-CoA + ACP <-> CoA + H+ + isovaleryl-ACP | cytosol_0 | 2.3.1.0 | (fig|588581.3.peg.1180) or (fig|588581.3.peg.21) or (fig|588581.3.peg.1404) or (fig|588581.3.peg.1226) or (fig|588581.3.peg.977) or (fig|588581.3.peg.2303) or (fig|588581.3.peg.3260) or (fig|588581.3.peg.1243) or (fig|588581.3.peg.1593) or (fig|588581.3.peg.3259) or (fig|588581.3.peg.15) or (fig|588581.3.peg.1239) or (fig|588581.3.peg.3712) | -
3-methylbutanoyl-ACP:malonyl-[acyl-carrier-protein] C-acyltransferase (decarboxylating) | Malonyl-acyl-carrierprotein- + isovaleryl-ACP -> CO2 + ACP + 5-methyl-3-oxo-hexanoyl-ACP | cytosol_0 | 2.3.1.0 | (fig|588581.3.peg.3713) and ((fig|588581.3.peg.3709) or (fig|588581.3.peg.639) or (fig|588581.3.peg.1366)) | -
5-methyl-3-oxo-hexanoyl-ACP:NADP+ oxidoreductase | NADPH + H+ + 5-methyl-3-oxo-hexanoyl-ACP <-> NADP + 5-methyl-3-hydroxy-hexanoyl-ACP | cytosol_0 | 1.1.1.0 | (fig|588581.3.peg.2200) or (fig|588581.3.peg.3711) or (fig|588581.3.peg.4341) or (fig|588581.3.peg.641) or (fig|588581.3.peg.4210) or (fig|588581.3.peg.1508) | -
5-methyl-3-hydroxy-hexanoyl-ACP hydro-lyase | 5-methyl-3-hydroxy-hexanoyl-ACP -> H2O + 5-methyl-trans-hex-2-enoyl-ACP | cytosol_0 | 4.2.1.0 | unknown gene | -
5-methyl-trans-hex-2-enoyl-ACP:NADP+ oxidoreductase (A-specific) | NADPH + H+ + 5-methyl-trans-hex-2-enoyl-ACP -> NADP + 5-methyl-hexanoyl-ACP | cytosol_0 | 1.3.1.0 | unknown gene | -
5-methyl-hexanoyl-ACP:malonyl-[acyl-carrier-protein] C-acyltransferase (decarboxylating) | Malonyl-acyl-carrierprotein- + 5-methyl-hexanoyl-ACP -> CO2 + ACP + 7-methyl-3-oxo-octanoyl-ACP | cytosol_0 | 2.3.1.0 | (fig|588581.3.peg.3713) and ((fig|588581.3.peg.1366) or (fig|588581.3.peg.639) or (fig|588581.3.peg.3709)) | -
7-methyl-3-oxo-octanoyl-ACP:NADP+ oxidoreductase | NADPH + H+ + 7-methyl-3-oxo-octanoyl-ACP <-> NADP + 7-methyl-3-hydroxy-octanoyl-ACP | cytosol_0 | 1.1.1.0 | (fig|588581.3.peg.3711) or (fig|588581.3.peg.4341) or (fig|588581.3.peg.641) or (fig|588581.3.peg.4210) or (fig|588581.3.peg.1508) or (fig|588581.3.peg.2200) | -
7-methyl-3-hydroxy-octanoyl-ACP hydro-lyase | 7-methyl-3-hydroxy-octanoyl-ACP -> H2O + 7-methyl-trans-oct-2-enoyl-ACP | cytosol_0 | 4.2.1.0 | unknown gene | -
7-methyl-trans-oct-2-enoyl-ACP:NADP+ oxidoreductase (A-specific) | NADPH + H+ + 7-methyl-trans-oct-2-enoyl-ACP -> NADP + 7-methyl-octanoyl-ACP | cytosol_0 | 1.3.1.0 | unknown gene | -
7-methyl-octanoyl-ACP:malonyl-[acyl-carrier-protein] C-acyltransferase (decarboxylating) | Malonyl-acyl-carrierprotein- + 7-methyl-octanoyl-ACP -> CO2 + ACP + 9-methyl-3-oxo-decanoyl-ACP | cytosol_0 | 2.3.1.0 | (fig|588581.3.peg.3713) and ((fig|588581.3.peg.1366) or (fig|588581.3.peg.3709) or (fig|588581.3.peg.639)) | -
9-methyl-3-oxo-decanoyl-ACP:NADP+ oxidoreductase | NADPH + H+ + 9-methyl-3-oxo-decanoyl-ACP <-> NADP + 9-methyl-3-hydroxy-decanoyl-ACP | cytosol_0 | 1.1.1.0 | (fig|588581.3.peg.2200) or (fig|588581.3.peg.3711) or (fig|588581.3.peg.4210) or (fig|588581.3.peg.641) or (fig|588581.3.peg.4341) or (fig|588581.3.peg.1508) | -
9-methyl-3-hydroxy-decanoyl-ACP hydro-lyase | 9-methyl-3-hydroxy-decanoyl-ACP -> H2O + 9-methyl-trans-dec-2-enoyl-ACP | cytosol_0 | 4.2.1.0 | unknown gene | -
9-methyl-trans-dec-2-enoyl-ACP:NADP+ oxidoreductase (A-specific) | NADPH + H+ + 9-methyl-trans-dec-2-enoyl-ACP -> NADP + 9-methyl-decanoyl-ACP | cytosol_0 | 1.3.1.0 | unknown gene | -
9-methyl-decanoyl-ACP:malonyl-[acyl-carrier-protein] C-acyltransferase (decarboxylating) | Malonyl-acyl-carrierprotein- + 9-methyl-decanoyl-ACP -> CO2 + ACP + 11-methyl-3-oxo-dodecanoyl-ACP | cytosol_0 | 2.3.1.0 | (fig|588581.3.peg.3713) and ((fig|588581.3.peg.1366) or (fig|588581.3.peg.639) or (fig|588581.3.peg.3709)) | -
11-methyl-3-oxo-dodecanoyl-ACP:NADP+ oxidoreductase | NADPH + H+ + 11-methyl-3-oxo-dodecanoyl-ACP <-> NADP + 11-methyl-3-hydroxy-dodecanoyl-ACP | cytosol_0 | 1.1.1.0 | (fig|588581.3.peg.641) or (fig|588581.3.peg.4341) or (fig|588581.3.peg.4210) or (fig|588581.3.peg.1508) or (fig|588581.3.peg.3711) or (fig|588581.3.peg.2200) | -
11-methyl-3-hydroxy-dodecanoyl-ACP hydro-lyase | 11-methyl-3-hydroxy-dodecanoyl-ACP -> H2O + 11-methyl-trans-dodec-2-enoyl-ACP | cytosol_0 | 4.2.1.0 | unknown gene | -
11-methyl-trans-dodec-2-enoyl-ACP:NADP+ oxidoreductase (A-specific) | NADPH + H+ + 11-methyl-trans-dodec-2-enoyl-ACP -> NADP + 11-methyl-dodecanoyl-ACP | cytosol_0 | 1.3.1.0 | unknown gene | -
11-methyl-dodecanoyl-ACP:malonyl-[acyl-carrier-protein] C-acyltransferase (decarboxylating) | Malonyl-acyl-carrierprotein- + 11-methyl-dodecanoyl-ACP -> CO2 + ACP + 13-methyl-3-oxo-tetra-decanoyl-ACP | cytosol_0 | 2.3.1.0 | ((fig|588581.3.peg.639) or (fig|588581.3.peg.3709) or (fig|588581.3.peg.1366)) and (fig|588581.3.peg.3713) | -
13-methyl-3-oxo-tetra-decanoyl-ACP:NADP+ oxidoreductase | NADPH + H+ + 13-methyl-3-oxo-tetra-decanoyl-ACP <-> NADP + 13-methyl-3-hydroxy-tetra-decanoyl-ACP | cytosol_0 | 1.1.1.0 | (fig|588581.3.peg.4341) or (fig|588581.3.peg.641) or (fig|588581.3.peg.1508) or (fig|588581.3.peg.4210) or (fig|588581.3.peg.3711) or (fig|588581.3.peg.2200) | -
13-methyl-3-hydroxy-tetra-decanoyl-ACP hydro-lyase | 13-methyl-3-hydroxy-tetra-decanoyl-ACP -> H2O + 13-methyl-trans-tetra-dec-2-enoyl-ACP | cytosol_0 | 4.2.1.0 | unknown gene | -
13-methyl-trans-tetra-dec-2-enoyl-ACP:NADP+ oxidoreductase (A-specific) | NADPH + H+ + 13-methyl-trans-tetra-dec-2-enoyl-ACP -> NADP + 13-methyl-tetra-decanoyl-ACP | cytosol_0 | 1.3.1.0 | unknown gene | -
13-methyl-tetra-decanoyl-ACP:malonyl-[acyl-carrier-protein] C-acyltransferase (decarboxylating) | Malonyl-acyl-carrierprotein- + 13-methyl-tetra-decanoyl-ACP -> CO2 + ACP + 15-methyl-3-oxo-hexa-decanoyl-ACP | cytosol_0 | 2.3.1.0 | (fig|588581.3.peg.3713) and ((fig|588581.3.peg.3709) or (fig|588581.3.peg.639) or (fig|588581.3.peg.1366)) | -
15-methyl-3-oxo-hexa-decanoyl-ACP:NADP+ oxidoreductase | NADPH + H+ + 15-methyl-3-oxo-hexa-decanoyl-ACP <-> NADP + 15-methyl-3-hydroxy-hexa-decanoyl-ACP | cytosol_0 | 1.1.1.0 | (fig|588581.3.peg.2200) or (fig|588581.3.peg.3711) or (fig|588581.3.peg.641) or (fig|588581.3.peg.4341) or (fig|588581.3.peg.1508) or (fig|588581.3.peg.4210) | -